One subsystem of KBase model GCF_000325745.1, a genome-scale metabolic model of Liberibacter crescens BT-1: 6 reactions and 6 genes.
The model file names no subsystems; reactions are grouped by the subsystem or pathway that their identifiers have in BiGG, VMH, KEGG or MetaCyc, so a group may be only a fragment of its pathway.

1. dTTP:alpha-D-glucose-1-phosphate thymidylyltransferase, EC 2.7.7.24
   Glucose-1-phosphate + TTP ⇌ PPi + dTDPglucose  (cytosol)
   Genes: B488_RS04840

2. dTDPglucose 4,6-hydro-lyase, EC 4.2.1.46
   dTDPglucose → H2O + dTDP-4-oxo-6-deoxy-D-glucose  (cytosol)
   Genes: B488_RS04850

3. dTDP-4-dehydro-6-deoxy-D-glucose 3,5-epimerase, EC 5.1.3.13
   dTDP-4-oxo-6-deoxy-D-glucose ⇌ dTDP-4-oxo-L-rhamnose  (cytosol)
   Genes: B488_RS04855

4. dTDP-6-deoxy-L-mannose:NADP+ 4-oxidoreductase, EC 1.1.1.133
   NADP + dTDP-rhamnose ⇌ NADPH + H+ + dTDP-4-oxo-L-rhamnose  (cytosol)
   Genes: B488_RS04845

5. 1D-myo-Inositol 3-phosphate phosphohydrolase, EC 3.1.3.25
   H2O + Inositol 3-phosphate → Phosphate + L-Inositol  (cytosol)
   Genes: B488_RS04120

6. ATP:D-glucose 6-phosphotransferase, EC 2.7.1.1, 2.7.1.2
   ATP + D-Glucose ⇌ ADP + H+ + D-glucose-6-phosphate  (cytosol)
   Genes: B488_RS03375

Subsystem: Streptomycin biosynthesis